Oscillatoria-nigro-viridis (paromita98/RECONSTRUCTION-OF-GENOME-SCALE-METABOLIC-MODEL): hydrogen to fumarate electron transfer
Organism: an organism or community that the file does not name
6 reactions and 1 gene.

reaction | equation | compartment | EC | gene rule | PMID
rxn08527_c0: fumarate reductase | Fumarate + Menaquinol 8 → Succinate + Menaquinone 8 | cytosol | 1.3.5.1 | - | -
rxn09272_c0: fumarate reductase complex (i.e. FRD, involved in anaerobic respiration, repressed in aerobic respiration) | Succinate + Ubiquinone-8 → Fumarate + Ubiquinol-8 | cytosol | 1.3.5.1 | NC_019729_1_870793_869066 | -
rxn08528_c0: fumarate reductase | Fumarate + 2-Demethylmenaquinol 8 → Succinate + 2-Demethylmenaquinone 8 | cytosol | 1.3.5.1 | - | -
rxn09417_c0: Succinic dehydrogenase | Succinate + Ubiquinone-6 → Fumarate + Ubiquinol-6 | cytosol | 1.3.5.1 | NC_019729_1_870793_869066 | -
rxn13706_c0: succinate dehydrogenase (menaquinol 7:0 proton) | Fumarate [cytosol] + mql7 [extracellular space] ⇌ Succinate [cytosol] + Menaquinone 7 [extracellular space] | several | 1.3.5.1 | - | -
rxn13707_c0: succinate dehydrogenase (methylmenaquinol 7: 0proton) | Fumarate [cytosol] + methymenaquinol 7 [extracellular space] → Succinate [cytosol] + methylmenaquinone 7 [extracellular space] | several | 1.3.5.1 | - | -